oleandomycin activation/inactivation in an organism or community that the file does not name
Subsystem of BT (cumbof/muODE), a genome-scale metabolic model of an organism or community that the file does not name. It holds 3 reactions and 9 genes.

1. ATP phosphohydrolase (protein-secreting), EC 7.1.2.2
   H2O + ATP -> H+ + ADP + Phosphate  (cytosol)
   Genes: CP092641_1_3435 or CP092641_1_4031 or CP092641_1_2827 or CP092641_1_3521 or CP092641_1_4023
   KEGG R00086; MetaNetX MNXR96131

2. xenobiotic-transporting ATPase, EC 7.6.2.2
   H2O [cytosol] + ATP [cytosol] + Puromycin [cytosol] -> H+ [cytosol] + ADP [cytosol] + Phosphate [cytosol] + Puromycin [extracellular space]
   Genes: CP092641_1_1269 or CP092641_1_2195 or CP092641_1_3216 or CP092641_1_3217

3. Clavulanate-exporting ATPase, EC 7.6.2.2
   H2O [cytosol] + ATP [cytosol] + Clavulanate [cytosol] -> H+ [cytosol] + ADP [cytosol] + Phosphate [cytosol] + Clavulanate [extracellular space]
   Genes: CP092641_1_1269 or CP092641_1_2195 or CP092641_1_3216 or CP092641_1_3217